One subsystem of SRR9206224.asm1 (Gibbons-Lab/2021_microbiome_course_data), a genome-scale metabolic model of an organism or community that the file does not name: 6 reactions and 5 genes.
The model file names no subsystems; reactions are grouped by the subsystem or pathway that their identifiers have in BiGG, VMH, KEGG or MetaCyc, so a group may be only a fragment of its pathway.

- H2O + Se-Adenosylselenohomocysteine -> Adenosine + Selenohomocysteine in the cytosol. Se-Adenosylselenohomocysteine hydrolase (EC 3.3.1.1), encoded by k141_31_31.
- H2O + Se-Adenosylselenohomocysteine <-> Adenosine + Selenohomocysteine in the cytosol. Se-Adenosylselenohomocysteine hydrolase (EC 3.3.1.1), encoded by k141_31_31.
- ATP + H+ + Selenate -> Adenylylselenate + Diphosphate in the cytosol. Selenate adenylyltransferase (EC 2.7.7.4), encoded by k141_42_77 and k141_42_78.
- Adenylylselenate + ATP -> 3'-Phosphoadenylylselenate + ADP + H+ in the cytosol. Adenylyl-selenate kinase (EC 2.7.1.25), encoded by k141_42_77 and k141_42_78.
- O-Acetyl-L-serine + Selenide -> Acetate + Selenocysteine in the cytosol. O3-Acetyl-L-serine acetate-lyase (adding hydrogen sulfide), cytosol (EC 2.5.1.47), encoded by k141_25_224.
- NADPH + Selenocysteine -> L-Alanine + NADP+ + Selenide in the cytosol. Selenocysteine lyase (nadph), encoded by k141_27_15.

Genes: k141_25_224, k141_42_77, k141_42_78, k141_31_31, k141_27_15

Subsystem: Selenoamino acid metabolism